reduced_model_S42 (LewisLabUCSD/iCHO3K): LYSINE METABOLISM
Organism: an organism or community that the file does not name
21 reactions and 49 genes.

1. Delta-1-Piperideine-6-carboxylate dehydrogenase
   h2o + NAD+ + 2,3,4,5-tetrahydropyridine-2-carboxylate ⇌ 2 H+ + NADH + l 2 aminoadipate 6 semialdehyde c6h11no3  (cytosol)
   Genes: Aldh7a1

2. AAPSAS
   H+ + h2o + 2,3,4,5-tetrahydropyridine-2-carboxylate ⇌ l 2 aminoadipate 6 semialdehyde c6h11no3  (cytosol)
   Genes: Aldh7a1

3. L-2-Aminoadipate-6-semialdehyde:NAD+ 6-oxidoreductase Lysine degradation EC:1.2.1.31
   h2o + NAD+ + l 2 aminoadipate 6 semialdehyde c6h11no3 ⇌ 2 H+ + NADH + l 2 aminoadipate c6h10no4  (cytosol)
   Genes: Aldh7a1

4. L-2-aminoadipate shuttle (cytosol/mitochondria)
   2-oxoglutarate [mitochondrion] + l 2 aminoadipate c6h10no4 [cytosol] ⇌ 2-oxoglutarate [cytosol] + l 2 aminoadipate c6h10no4 [mitochondrion]
   Genes: Slc25a21

5. 2-aminoadipate transaminase, EC 2.6.1.39
   2-oxoglutarate + l 2 aminoadipate c6h10no4 ⇌ l-glutamate(1-) + 2 oxoadipate c6h6o5  (mitochondrion)
   Genes: Aadat

6. 2-Oxoadipate:lipoamde 2-oxidoreductase(decarboxylating and acceptor-succinylating) (mitochondria), EC 1.2.1.52, 1.2.4.2, 1.8.1.4
   CoA + NAD+ + 2 oxoadipate c6h6o5 → NADH + co2 + glutaryl coenzyme a  (mitochondrion)
   Genes: (Ogdh and Dlst and Dld) or (Ogdhl and Dlst and Dld) or (Dhtkd1 and Dlst and Dld)

7. N6-(L-1,3-Dicarboxypropyl)-L-lysine:NAD+ oxidoreductase; N6-(L-1,3-Dicarboxypropyl)-L-lysine:NAD+ oxidoreductase (L-glutamate-forming) Lysine degradation EC:1.5.1.9
   h2o + NAD+ + l-saccharopinate(1-) ⇌ H+ + l-glutamate(1-) + NADH + l 2 aminoadipate 6 semialdehyde c6h11no3  (mitochondrion)
   Genes: Sccpdh or Aass

8. L-aminoadipate-semialdehyde dehydrogenase (NADH), mitochondrial, EC 1.2.1.31
   h2o + NAD+ + l 2 aminoadipate 6 semialdehyde c6h11no3 → 2 H+ + NADH + l 2 aminoadipate c6h10no4  (mitochondrion)
   Genes: Aldh7a1

9. 4-Trimethylammoniobutanoate,2-oxoglutarate:oxygen oxidoreductase (3-hydroxylating), EC 1.14.11.1
   o2 + 2-oxoglutarate + 4-trimethylammoniobutanoate → co2 + succinate + l-carnitine  (cytosol)
   Genes: Bbox1

10. Protein Lysine, 2-Oxoglutarate:Oxygen Oxidoreductase (5-Hydroxylating)
   H+ + o2 + 2-oxoglutarate + peptidyl-l-lysine → h2o + co2 + succinate + 5-Hydroxylysine  (cytosol)
   Genes: Plod1 or Plod3 or Plod2 or Cercam

11. hydroxylysine kinase, EC 2.7.1.81
   gtp c10h12n5o14p3 + 5-Hydroxylysine → gdp c10h12n5o11p2 + 5-phosphonooxy-l-lysine  (cytosol)
   Genes: Hykk

12. 5-phosphonooxy-L-lysine phosphate-lyase, EC 4, 4.2.3.134
   h2o + 5-phosphonooxy-l-lysine → ammonium + phosphate + l 2 aminoadipate 6 semialdehyde c6h11no3  (cytosol)
   Genes: Phykpl

13. trimethyllysine dioxygenase, EC 1.14.11.8
   o2 + 2-oxoglutarate + n6,n6,n6-trimethyl-l-lysine → co2 + succinate + 3-hydroxy-n6,n6,n6-trimethyl-l-lysine  (cytosol)
   Genes: Tmlhe

14. glycine hydroxymethyltransferase, EC 4.1.2.-
   H+ + 3-hydroxy-n6,n6,n6-trimethyl-l-lysine → glycine + 4-trimethylammoniobutanal  (cytosol)
   Genes: Shmt1

15. 4-trimethylaminobutyraldehyde dehydrogenase, EC 1.2.1.47
   h2o + NAD+ + 4-trimethylammoniobutanal → 2 H+ + NADH + 4-trimethylammoniobutanoate  (cytosol)
   Genes: Aldh9a1

16. HMR 6975
   s-adenosyl-l-methionine + peptidyl-l-lysine → s-adenosyl-l-homocysteine + protein n6-methyl-l-lysine  (cytosol)
   Genes: Kmt2e or Kmt2c or Setd1a or Suv39h1 or Dot1l or Kmt2b or Nsd2 or Kmt5b or Ash1l or Kmt2a or Kmt5c or Setdb2 or Setd1b or Setdb1 or Setd7 or Nsd3 or Suv39h2 or Nsd1 or Kmt2d or Ehmt1 or Setd2 or Kmt5a or Smyd3 or Ehmt2

17. S-Adenosyl-L-Methionine:Cytochrome-C-L-Lysine N6-Methyltransferase
   s-adenosyl-l-methionine + protein n6-methyl-l-lysine → s-adenosyl-l-homocysteine + protein n6,n6-dimethyl-l-lysine  (cytosol)
   Genes: Kmt2e or Kmt2c or Setd1a or Suv39h1 or Dot1l or Kmt2b or Nsd2 or Kmt5b or Ash1l or Kmt2a or Kmt5c or Setdb2 or Setd1b or Setdb1 or Setd7 or Nsd3 or Suv39h2 or Nsd1 or Kmt2d or Ehmt1 or Setd2 or Kmt5a or Smyd3 or Ehmt2

18. S-Adenosyl-L-Methionine:Cytochrome-C-L-Lysine N6-Methyltransferase
   s-adenosyl-l-methionine + protein n6,n6-dimethyl-l-lysine → s-adenosyl-l-homocysteine + protein n6,n6,n6-trimethyl-l-lysine  (cytosol)
   Genes: Kmt2e or Kmt2c or Setd1a or Suv39h1 or Dot1l or Kmt2b or Nsd2 or Kmt5b or Ash1l or Kmt2a or Kmt5c or Setdb2 or Setd1b or Setdb1 or Setd7 or Nsd3 or Suv39h2 or Nsd1 or Kmt2d or Ehmt1 or Setd2 or Kmt5a or Smyd3 or Ehmt2

19. Signal Peptidase I
   h2o + protein n6,n6,n6-trimethyl-l-lysine → H+ + n6,n6,n6-trimethyl-l-lysine  (cytosol)
   Genes: Spcs1 or Spcs2 or LOC100766720 or Sec11a or Sec11c

20. saccharopine dehydrogenase (NADP, L-lysine forming), mitochondrial, EC 1.5.1.8
   H+ + 2-oxoglutarate + NADPH + l-lysinium(1+) → h2o + NADP+ + l-saccharopinate(1-)  (mitochondrion)
   Genes: Aass

21. saccharopine dehydrogenase (NAD, L-glutamate forming), mitochondrial, EC 1.5.1.10, 1.5.1.9
   h2o + NADP+ + l-saccharopinate(1-) → H+ + l-glutamate(1-) + NADPH + l 2 aminoadipate 6 semialdehyde c6h11no3  (mitochondrion)
   Genes: Sccpdh or Aass

Genes: Aldh7a1, Slc25a21, Ogdh, Dlst, Dld, Ogdhl, Dhtkd1, Phykpl, Bbox1, Shmt1, Kmt2e, Kmt2c, Setd1a, Suv39h1, Dot1l, Kmt2b, Nsd2, Kmt5b, Ash1l, Kmt2a, Kmt5c, Setdb2, Setd1b, Setdb1, Setd7, Nsd3, Suv39h2, Nsd1, Kmt2d, Ehmt1, Setd2, Kmt5a, Smyd3, Ehmt2, Spcs1, Spcs2, LOC100766720, Sec11a, Sec11c, Plod1, Plod3, Plod2, Cercam, Hykk, Aadat, Sccpdh, Aass, Aldh9a1, Tmlhe